518.0 (lanl/friendlyNets): Valine, leucine and isoleucine biosynthesis
Organism: Bordetella bronchiseptica
11 reactions and 20 genes.
The model file names no subsystems; reactions are grouped by the subsystem or pathway that their identifiers have in BiGG, VMH, KEGG or MetaCyc, so a group may be only a fragment of its pathway.

1. (R)-2,3-Dihydroxy-3-methylpentanoate:NADP+ oxidoreductase (isomerizing) (rxn03435_c0), EC 1.1.1.86
   2,3-Dihydroxy-3-methylvalerate + NADP <=> (R)-3-Hydroxy-3-methyl-2-oxopentanoate + NADPH + H+  (cytosol)
   Genes: QIX99802.1

2. L-Valine:pyruvate aminotransferase (rxn00904_c0), EC 2.6.1.66
   L-Valine + Pyruvate <=> L-Alanine + 3-Methyl-2-oxobutanoate  (cytosol)
   Genes: QIY02114.1

3. acetyl-CoA:3-methyl-2-oxobutanoate C-acetyltransferase (thioester-hydrolysing, carboxymethyl-forming) (rxn00902_c0), EC 2.3.3.13, 4.1.3.12
   H2O + Acetyl-CoA + 3-Methyl-2-oxobutanoate => 2-Isopropylmalate + CoA + H+  (cytosol)
   Genes: QIY01288.1 or QIY00792.1

4. 2-Isopropylmalate hydro-lyase (rxn02789_c0), EC 4.2.1.33
   2-Isopropylmalate <=> H2O + 2-Isopropylmaleate  (cytosol)
   Genes: QIX99170.1 or QIY00015.1 or QIX98604.1 or QIY01766.1 or ((QIX98603.1 or QIY01765.1 or QIX99169.1 or QIY00016.1) and (QIX99170.1 or QIY00015.1 or QIX98604.1 or QIY01766.1)) or QIX98603.1 or QIY01765.1 or QIX99169.1 or QIY00016.1

5. 3-Isopropylmalate hydro-lyase (rxn02811_c0), EC 4.2.1.33
   3-Isopropylmalate <=> 2-Isopropylmaleate + H2O  (cytosol)
   Genes: QIX99170.1 or QIY00015.1 or QIX98604.1 or QIY01766.1 or ((QIX98603.1 or QIY01765.1 or QIX99169.1 or QIY00016.1) and (QIX99170.1 or QIY00015.1 or QIX98604.1 or QIY01766.1)) or QIX98603.1 or QIY01765.1 or QIX99169.1 or QIY00016.1

6. 3-Isopropylmalate:NAD+ oxidoreductase (rxn03062_c0), EC 1.1.1.85
   NAD + 3-Isopropylmalate <=> 2-isopropyl-3-oxosuccinate + NADH + H+  (cytosol)
   Genes: QIY01764.1 or QIX99168.1

7. 2-Oxo-4-methyl-3-carboxypentanoate decarboxylation (rxn01208_c0)
   H+ + 2-isopropyl-3-oxosuccinate => CO2 + 4MOP  (cytosol)

8. (R)-2,3-Dihydroxy-3-methylpentanoate hydro-lyase (rxn03437_c0), EC 4.2.1.9
   2,3-Dihydroxy-3-methylvalerate => H2O + 3MOP  (cytosol)
   Genes: QIX98928.1 or QIY00133.1 or QIY01290.1

9. (2R,3S)-3-methylmalate:NAD+ oxidoreductase (rxn00735_c0), EC 1.1.1.85
   NADH + CO2 + 2-Oxobutyrate <=> D-erythro-3-Methylmalate + NAD  (cytosol)
   Genes: QIY01764.1 or QIX99168.1

10. (R)-2,3-Dihydroxy-3-methylbutanoate:NADP+ oxidoreductase (isomerizing) (rxn03068_c0), EC 1.1.1.86
   NADP + 2,3-Dihydroxy-isovalerate <=> 2-Oxo-3-hydroxyisovalerate + NADPH + H+  (cytosol)
   Genes: QIX99802.1

11. pyruvate:2-oxobutanoate acetaldehydetransferase (decarboxylating) (rxn08043_c0), EC 2.2.1.6
   Pyruvate + H+ + 2-Oxobutyrate => 2-Aceto-2-hydroxybutanoate + CO2  (cytosol)
   Genes: QIY00040.1 or QIX99804.1 or QIX99803.1

Genes: QIY01288.1, QIY00792.1, QIX99802.1, QIY02114.1, QIX99170.1, QIY00015.1, QIX98604.1, QIY01766.1, QIX98603.1, QIY01765.1, QIX99169.1, QIY00016.1, QIY01764.1, QIX99168.1, QIX98928.1, QIY00133.1, QIY01290.1, QIY00040.1, QIX99804.1, QIX99803.1